One subsystem of Diaphorobacter-nitroreducens (paromita98/RECONSTRUCTION-OF-GENOME-SCALE-METABOLIC-MODEL), a genome-scale metabolic model of Diaphorobacter nitroreducens: 5 reactions.

1. alpha-D-Glucose 1-phosphate 1,6-phosphomutase, EC 5.4.2.2, 2.7.5.1
   Glucose-1-phosphate <=> D-glucose-6-phosphate  (cytosol)

2. D-Ribose 1,5-phosphomutase, EC 5.4.2.2, 2.7.5.1
   Ribose 1-phosphate <=> ribose-5-phosphate  (cytosol)

3. alpha-D-Hexose 1-phosphate 1,6-phosphomutase, EC 5.4.2.2, 2.7.5.1
   alpha-D-Hexose 1-phosphate <=> alpha-D-Hexose 6-phosphate  (cytosol)

4. alpha-D-glucose 1,6-phosphomutase, EC 5.4.2.2, 2.7.5.1
   Glucose-1-phosphate <=> beta-D-Glucose 6-phosphate  (cytosol)

5. D-Ribose 1,5-phosphomutase, EC 5.4.2.2, 2.7.5.1
   Ribose 1-phosphate <=> alpha-D-Ribose 5-phosphate  (cytosol)

Subsystem: glycogen biosynthesis I (from ADP-D-Glucose)